One subsystem of Lactobacillus plantarum strain D13 (Tjmoutinho/Lactobacillus), a genome-scale metabolic model of Lactiplantibacillus plantarum: 7 reactions and 5 genes.
The model file names no subsystems; reactions are grouped by the subsystem or pathway that their identifiers have in BiGG, VMH, KEGG or MetaCyc, so a group may be only a fragment of its pathway.

- ATP + L-Lysine + UDP-N-acetylmuramoyl-L-alanyl-D-glutamate <=> ADP + Phosphate + H+ + UDP-N-acetylmuramoyl-L-alanyl-D-glutamyl-L-lysine in the cytosol. UDP-N-acetylmuramoyl-L-alanyl-D-glutamate:L-lysine gamma-ligase (ADP-forming) (EC 6.3.2.7), encoded by 1590_._594_._peg_._122.
- H2O + Bactoprenyl diphosphate => Phosphate + 2 H+ + Undecaprenylphosphate in the cytosol. Undecaprenyl-diphosphate phosphohydrolase (EC 3.6.1.27), encoded by 1590_._594_._peg_._2119.
- Undecaprenylphosphate + UDPMurAc(oyl-L-Ala-D-gamma-Glu-L-Lys-D-Ala-D-Ala) <=> UMP + MurAc(oyl-L-Ala-D-gamma-Glu-L-Lys-D-Ala-D-Ala)-diphospho- undecaprenol in the cytosol. UDPMurAc(oyl-L-Ala-D-gamma-Glu-L-Lys-D-Ala-D-Ala):undecaprenyl-phosphate phospho-N-acetylmuramoyl-pentapeptide-transferase (EC 2.7.8.13), encoded by 1590_._594_._peg_._1315.
- Undecaprenylphosphate + UDP-N-acetylmuramoyl-L-alanyl-D-glutamyl-6-carboxy-L-lysyl-D-alanyl- D-alanine <=> UMP + Undecaprenyl-diphospho-N-acetylmuramoyl-L-alanyl-D-glutamyl-meso-2-6-diaminopimeloyl-D-alanyl-D-alanine in the cytosol. UDP-N-acetylmuramoyl-L-alanyl-gamma-D-glutamyl-meso-2,6-diaminopimeloyl-D-alanyl-D-alanine:undecaprenyl-phosphate phospho-N-acetylmuramoyl-pentapeptide-transferase (EC 2.7.8.13), encoded by 1590_._594_._peg_._1315.
- UDP-N-acetylglucosamine + Undecaprenyl-diphospho-N-acetylmuramoyl-L-alanyl-D-glutamyl-meso-2-6-diaminopimeloyl-D-alanyl-D-alanine <=> UDP + Undecaprenyl-diphospho-N-acetylmuramoyl--N-acetylglucosamine-L-ala-D-glu-meso-2-6-diaminopimeloyl-D-ala-D-ala in the cytosol. UDP-N-acetyl-D-glucosamine:undecaprenyl-diphospho-N-acetylmuramoyl-L-alanyl-gamma-D-glutamyl-meso-2,6-diaminopimeloyl-D-alanyl-D-alanine 4-beta-N-acetylglucosaminlytransferase (EC 2.4.1.227), encoded by 1590_._594_._peg_._1317.
- UDP-N-acetylglucosamine + MurAc(oyl-L-Ala-D-gamma-Glu-L-Lys-D-Ala-D-Ala)-diphospho- undecaprenol <=> UDP + Undecaprenyl-diphospho-N-acetylmuramoyl-(N-acetylglucosamine)-L-alanyl-gamma-D-glutamyl-L-lysyl-D-alanyl-D-alanine in the cytosol. UDP-N-acetyl-D-glucosamine:N-acetyl-alpha-D-muramyl(oyl-L-Ala-gamma-D-Glu-L-Lys-D-Ala-D-Ala)-diphosphoundecaprenol 4-beta-N-acetylglucosaminlytransferase (EC 2.4.1.227), encoded by 1590_._594_._peg_._1317.
- ATP + NH3 + Undecaprenyl-diphospho-N-acetylmuramoyl-(N-acetylglucosamine)-L-alanyl-gamma-D-glutamyl-L-lysyl-D-alanyl-D-alanine => ADP + Phosphate + H+ + Undecaprenyl-diphospho-N-acetylmuramoyl-(N-acetylglucosamine)-L-alanyl-D-isoglutaminyl-L-lysyl-D-alanyl-D-alanine in the cytosol. Undecaprenyl-diphospho-N-acetylmuramoyl-(N-acetylglucosamine)-L-alanyl-gamma-D-glutamyl-L-lysyl-D-alanyl-D-alanine:ammonia ligase (ADP-forming) (EC 6.3.5.-), encoded by 1590_._594_._peg_._132.

Subsystem: Peptidoglycan biosynthesis